# Cardiolipin Biosynthesis CL(i-14:0/15:0/18:0/a-21:0) (PW317816)

Organism: Mus musculus
Category: Metabolic
Propagated by homology from PW234766

## Reactions among these elements
1. Dihydroxyacetone phosphate + NADH => Glycerol 3-phosphate + NAD; catalyst: Glycerol-3-phosphate dehydrogenase [NAD(+)], cytoplasmic (Gpd1)
2. Isotetradecanoyl-CoA + Glycerol 3-phosphate => Coenzyme A + LysoPA(i-14:0/0:0); catalyst: Glycerol-3-phosphate acyltransferase

## Proteins
Glycerol-3-phosphate dehydrogenase [NAD(+)], cytoplasmic (Gpd1, P13707); Glycerol-3-phosphate dehydrogenase [NAD(+)], cytoplasmic (Gpd1, Q5DTS5); 1-Acyl-sn-glycerol-3-phosphate acyltransferase epsilon (Agpat5, Q9D1E8); 1-acyl-sn-glycerol-3-phosphate acyltransferase epsilon (Agpat5, Q8CGN6); Phosphatidate cytidylyltransferase 2 (Cds2, Q99L43); Phosphatidate cytidylyltransferase 2 (Cds2, Q6NSU1); CDP-diacylglycerol--glycerol-3-phosphate 3-phosphatidyltransferase, mitochondrial (Pgs1, Q8BHF7); CDP-diacylglycerol--glycerol-3-phosphate 3-phosphatidyltransferase, mitochondrial (Pgs1, Q8R4R7); Phosphatidylglycerophosphatase and protein-tyrosine phosphatase 1 (Ptpmt1, Q66GT5); Phosphatidylglycerophosphatase and protein-tyrosine phosphatase 1 (Ptpmt1, Q9D622); Glycerol-3-phosphate acyltransferase; Cardiolipin synthase

## Genes in the diagram
Gpam, Crls1

## Metabolites
Coenzyme A; Cytidine monophosphate; Cytidine triphosphate; Dihydroxyacetone phosphate; Glycerol 3-phosphate; Hydrogen Ion; Isotetradecanoyl-CoA; LysoPA(i-14:0/0:0); NAD; NADH; Pentadecanoyl-CoA; PG(16:0/16:0); Phosphate; Pyrophosphate; Water

## Description
Cardiolipin (CL) is an important component of the inner mitochondrial membrane where it constitutes about 20% of the total lipid composition. It is essential for the optimal function of numerous enzymes that are involved in mitochondrial energy metabolism (Wikipedia). Cardiolipin biosynthesis occurs mainly in the mitochondria, but there also exists an alternative synthesis route for CDP-diacylglycerol that takes place in the endoplasmic reticulum. This second route may supplement this pathway. All membrane-localized enzymes are coloured dark green in the image. First, dihydroxyacetone phosphate (or glycerone phosphate) from glycolysis is used by the cytosolic enzyme glycerol-3-phosphate dehydrogenase [NAD(+)] to synthesize sn-glycerol 3-phosphate. Second, the mitochondrial outer membrane enzyme glycerol-3-phosphate acyltransferase esterifies an acyl-group to the sn-1 position of sn-glycerol 3-phosphate to form 1-acyl-sn-glycerol 3-phosphate (lysophosphatidic acid or LPA). Third, the enzyme 1-acyl-sn-glycerol-3-phosphate acyltransferase converts LPA into phosphatidic acid (PA or 1,2-diacyl-sn-glycerol 3-phosphate) by esterifying an acyl-group to the sn-2 position of the glycerol backbone. PA is then transferred to the inner mitochondrial membrane to continue cardiolipin synthesis. Fourth, magnesium-dependent phosphatidate cytidylyltransferase catalyzes the conversion of PA into CDP-diacylglycerol. Fifth, CDP-diacylglycerol--glycerol-3-phosphate 3-phosphatidyltransferase synthesizes phosphatidylglycerophosphate (PGP). Sixth, phosphatidylglycerophosphatase and protein-tyrosine phosphatase dephosphorylates PGP to form phosphatidylglycerol (PG). Last, cardiolipin synthase catalyzes the synthesis of cardiolipin by transferring a phosphatidyl group from a second CDP-diacylglycerol to PG. It requires a divalent metal cation cofactor.